Methane metabolism in Campylobacter jejuni subsp jejuni LMG 23264
Subsystem of AGORA2 Campylobacter jejuni subsp jejuni LMG 23264, a genome-scale metabolic model of Campylobacter jejuni subsp jejuni LMG 23264, version 2.01. It holds 3 reactions and 2 genes.

- alpha,beta-Dihydroxyethyl-ThDP + formaldehyde <-> glycerone + proton + Thiamine diphosphate in the cytosol. alpha,beta-Dihydroxyethyl-TPP:formaldehyde glycolaldehydetransferase, encoded by WP_002858717.1.
- formaldehyde + D-xylulose 5-phosphate(2-) <-> glycerone + Glyceraldehyde 3-phosphate in the cytosol. D-Xylulose-5-phosphate:formaldehyde glycolaldehydetransferase, encoded by WP_002858717.1.
- 5,10-Methylenetetrahydromethanopterin + Nicotinamide adenine dinucleotide phosphate <-> 5,10-Methenyl-5,6,7,8-tetrahydromethanopterin + Nicotinamide adenine dinucleotide phosphate - reduced in the cytosol. 5,10-Methylenetetrahydromethanopterin: NADP+ Oxidoreductase, encoded by WP_002874974.1.